A KEGG organism pathway
Organism: Ehrlichia chaffeensis Heartland (Prokaryotes > Bacteria > Alphaproteobacteria > Ehrlichia)
Derived from the reference map by orthology, which does not show that the pathway is active here.

[Genes]
- recJ (ECHHL_0068): single-stranded-DNA-specific exonuclease RecJ [K07462; EC 3.1.-.-]
- ssb (ECHHL_0724): single-stranded DNA-binding family protein [K03111]
- ECHHL_0984: recF/RecN/SMC N terminal domain protein [K03629]
- recO (ECHHL_0469): DNA repair protein RecO [K03584]
- recR (ECHHL_0747): recombination protein RecR [K06187]
- recA (ECHHL_0072): protein RecA [K03553]
- ECHHL_0269: ruvA, C-terminal domain protein [K03550]
- ruvB (ECHHL_0268): holliday junction DNA helicase RuvB [K03551; EC 5.6.2.4]
- ruvC (ECHHL_0003): crossover junction endodeoxyribonuclease RuvC [K01159; EC 3.1.21.10]
- ECHHL_0996: helicase conserved C-terminal domain protein [K03655; EC 5.6.2.4]
- dnaE1 (ECHHL_0817): DNA polymerase III subunit alpha [K02337; EC 2.7.7.7]
- ECHHL_0152: DNA polymerase III, beta subunit [K02338; EC 2.7.7.7]
- dnaX (ECHHL_0018): DNA polymerase III, subunit gamma and tau [K02343; EC 2.7.7.7]
- holA (ECHHL_0949): DNA polymerase III, delta subunit [K02340; EC 2.7.7.7]
- ECHHL_0713: ATPase associated with various cellular activities family protein [K02341; EC 2.7.7.7]
- dnaQ (ECHHL_0461): DNA polymerase III, epsilon subunit [K02342; EC 2.7.7.7]
- priA (ECHHL_0418): primosomal protein N' [K04066; EC 5.6.2.4]

The pathway described above: Homologous recombination - Ehrlichia chaffeensis Heartland
KEGG pathway echa03440
Class: Genetic Information Processing > Replication and repair

Homologous recombination (HR) is essential for the accurate repair of DNA double-strand breaks (DSBs), potentially lethal lesions. HR takes place in the late S-G2 phase of the cell cycle and involves the generation of a single-stranded region of DNA, followed by strand invasion, formation of a Holliday junction, DNA synthesis using the intact strand as a template, branch migration and resolution. It is investigated that RecA/Rad51 family proteins play a central role. The breast cancer susceptibility protein Brca2 and the RecQ helicase BLM (Bloom syndrome mutated) are tumor suppressors that maintain genome integrity, at least in part, through HR.
